KBase model GCF_000020485.1: Arginine and proline metabolism
Organism: Halothermothrix orenii H 168
14 reactions and 11 genes.
The model file names no subsystems; reactions are grouped by the subsystem or pathway that their identifiers have in BiGG, VMH, KEGG or MetaCyc, so a group may be only a fragment of its pathway.

reaction | equation | compartment | EC | gene rule | PMID
rxn00395_c0: L-Arginine iminohydrolase | H2O + L-Arginine -> NH3 + Citrulline | cytosol | 3.5.3.6 | HORE_RS03540 | -
rxn01637_c0: N2-Acetyl-L-ornithine:2-oxoglutarate aminotransferase | 2-Oxoglutarate + N-Acetylornithine <-> L-Glutamate + 2-Acetamido-5-oxopentanoate | cytosol | 2.6.1.11 | HORE_RS00450 and HORE_RS01540 | -
rxn00179_c0: ATP:L-glutamate 5-phosphotransferase | ATP + L-Glutamate <-> ADP + L-Glutamyl 5-phosphate | cytosol | 2.7.2.11 | HORE_RS01080 | -
rxn02373_c0: L-glutamate-5-semialdehyde:NADP+ 5-oxidoreductase (phosphorylating) | NADPH + H+ + L-Glutamyl 5-phosphate -> NADP + Phosphate + L-Glutamate5-semialdehyde | cytosol | 1.2.1.41 | HORE_RS01085 | -
rxn02374_c0: L-glutamate 5-semialdehyde dehydratase (spontaneous) | L-Glutamate5-semialdehyde -> H2O + H+ + 1-Pyrroline-5-carboxylate | cytosol | - | - | -
rxn00931_c0: L-Proline:NADP+ 5-oxidoreductase | NADP + L-Proline <-> NADPH + 2 H+ + 1-Pyrroline-5-carboxylate | cytosol | 1.5.1.2 | HORE_RS01090 | -
rxn00929_c0: L-Proline:NAD+ 5-oxidoreductase | NAD + L-Proline <-> NADH + 2 H+ + 1-Pyrroline-5-carboxylate | cytosol | 1.5.1.2 | HORE_RS01090 | -
rxn00192_c0: Acetyl-CoA:L-glutamate N-acetyltransferase | Acetyl-CoA + L-Glutamate -> CoA + H+ + N-Acetyl-L-glutamate | cytosol | 2.3.1.1 | HORE_RS01530 | -
rxn01636_c0: N2-Acetyl-L-ornithine:L-glutamate N-acetyltransferase | L-Glutamate + N-Acetylornithine <-> Ornithine + N-Acetyl-L-glutamate | cytosol | 2.3.1.35 | HORE_RS01530 | -
rxn01019_c0: Carbamoyl-phosphate:L-ornithine carbamoyltransferase | Ornithine + Carbamoylphosphate -> Phosphate + H+ + Citrulline | cytosol | 2.1.3.3 | HORE_RS03545 | -
rxn00470_c0: L-ornithine carboxy-lyase (putrescine-forming) | Ornithine + H+ -> CO2 + Putrescine | cytosol | 4.1.1.17 | - | -
rxn01917_c0: ATP:N-acetyl-L-glutamate 5-phosphotransferase | ATP + N-Acetyl-L-glutamate <-> ADP + n-acetylglutamyl-phosphate | cytosol | 2.7.2.8 | HORE_RS01535 | -
rxn02465_c0: N-acetyl-L-glutamate-5-semialdehyde:NADP+ 5-oxidoreductase (phosphrylating) | NADPH + H+ + n-acetylglutamyl-phosphate -> NADP + Phosphate + 2-Acetamido-5-oxopentanoate | cytosol | 1.2.1.38 | HORE_RS01525 | -
rxn02275_c0: 4-Guanidinobutanamide amidohydrolase | H2O + 4-Guanidinobutanamide -> NH3 + 4-Guanidinobutanoate | cytosol | 3.5.1.4 | HORE_RS11895 | -

Genes: HORE_RS01080, HORE_RS01530, HORE_RS03540, HORE_RS00450, HORE_RS01540, HORE_RS11895, HORE_RS01535, HORE_RS01090, HORE_RS01085, HORE_RS01525, HORE_RS03545